A KEGG organism pathway
Organism: Tateyamaria sp. SN3-11 (Prokaryotes > Bacteria > Alphaproteobacteria > Tateyamaria)
Genes are placed on KEGG's reference pathway by orthology. The organism may not use every step.
Only part of this genome's gene assignments is listed here.

## Reaction sequence 1 (genes listed for only part of it)
Step 1: D-Fructose 6-phosphate => D-Glucosamine 6-phosphate. L-Glutamine + D-Fructose 6-phosphate <=> L-Glutamate + D-Glucosamine 6-phosphate (R00768, EC 2.6.1.16). Catalysed by glutamine---fructose-6-phosphate transaminase (isomerizing): glmS (ACMHLQ_20640).
Step 2: D-Glucosamine 6-phosphate => alpha-D-Glucosamine 1-phosphate. Reaction R02060.
Step 3: alpha-D-Glucosamine 1-phosphate => N-Acetyl-alpha-D-glucosamine 1-phosphate. Acetyl-CoA + alpha-D-Glucosamine 1-phosphate <=> CoA + N-Acetyl-alpha-D-glucosamine 1-phosphate (R05332, EC 2.3.1.157). Catalysed by bifunctional UDP-N-acetylglucosamine pyrophosphorylase / glucosamine-1-phosphate N-acetyltransferase: glmU (ACMHLQ_20645).
Step 4: N-Acetyl-alpha-D-glucosamine 1-phosphate => UDP-N-acetyl-alpha-D-glucosamine. UTP + N-Acetyl-alpha-D-glucosamine 1-phosphate <=> Diphosphate + UDP-N-acetyl-alpha-D-glucosamine (R00416, EC 2.7.7.23). Catalysed by bifunctional UDP-N-acetylglucosamine pyrophosphorylase / glucosamine-1-phosphate N-acetyltransferase: glmU.
Step 5: UDP-N-acetyl-alpha-D-glucosamine => UDP-N-acetyl-3-(1-carboxyvinyl)-D-glucosamine. Phosphoenolpyruvate + UDP-N-acetyl-alpha-D-glucosamine <=> UDP-N-acetyl-3-(1-carboxyvinyl)-D-glucosamine + Orthophosphate (R00660, EC 2.5.1.7). Catalysed by UDP-N-acetylglucosamine 1-carboxyvinyltransferase: murA (ACMHLQ_08495).
Step 6: UDP-N-acetyl-3-(1-carboxyvinyl)-D-glucosamine => UDP-N-acetylmuramate. Reaction R03191 or R03192.

## Reaction sequence 2 (genes listed for only part of it)
Step 1: D-Glucose 1-phosphate => dTDP-glucose. Reaction R02328.
Step 2: dTDP-glucose => dTDP-4-oxo-6-deoxy-D-glucose. dTDP-glucose <=> dTDP-4-oxo-6-deoxy-D-glucose + H2O (R06513, EC 4.2.1.46). Catalysed by dTDP-glucose 4,6-dehydratase: rfbB (ACMHLQ_13055).
Step 3: dTDP-4-oxo-6-deoxy-D-glucose => dTDP-4-dehydro-beta-L-rhamnose. Reaction R06514.
Step 4: dTDP-4-dehydro-beta-L-rhamnose => dTDP-L-rhamnose. dTDP-L-rhamnose + NADP+ <=> dTDP-4-dehydro-beta-L-rhamnose + NADPH + H+ (R02777, EC 1.1.1.133). Catalysed by dTDP-4-dehydrorhamnose reductase: rfbD (ACMHLQ_13060).

## Further reactions
  D-Glucose 1-phosphate => UDP-glucose. UTP + D-Glucose 1-phosphate <=> Diphosphate + UDP-glucose (R00289, EC 2.7.7.9). Catalysed by UTP--glucose-1-phosphate uridylyltransferase: galU (ACMHLQ_12785).
  UDP-glucose <=> UDP-alpha-D-galactose (R00291, EC 5.1.3.2). Catalysed by UDP-glucose 4-epimerase: galE (ACMHLQ_12790).
  alpha-D-Glucose 6-phosphate <=> D-Fructose 6-phosphate (R13199, EC 5.3.1.9). Catalysed by glucose-6-phosphate isomerase: pgi (ACMHLQ_22055).

This pathway is Biosynthesis of nucleotide sugars - Tateyamaria sp. SN3-11.
KEGG pathway tate01250
Class: Pathway map

## Modules complete in this genome
  UDP-Glc biosynthesis, Glc => UDP-Glc (M00549)
  dTDP-L-Rha biosynthesis, Glc-1P => dTDP-L-Rha (M00793)
  UDP-GlcNAc biosynthesis, prokaryotes, Fru-6P => UDP-GlcNAc (M00909)
  UDP-MurNAc biosynthesis, Fru-6P => UDP-MurNAc (M00995)
